NAD metabolism in Campylobacter jejuni subsp jejuni 140 16
Subsystem of AGORA2 Campylobacter jejuni subsp jejuni 140 16, a genome-scale metabolic model of Campylobacter jejuni subsp jejuni 140 16, version 2.01. It holds 12 reactions and 11 genes.

- ATP + NAD+ → ADP + H+ + NADP+ in the cytosol. NAD Kinase (EC 2.7.1.23), encoded by CJE4_RS06595. Rhea 18632; KEGG R00104; MetaNetX MNXR101882.
- dTTP + NAD+ → dTDP + H+ + NADP+ in the cytosol. NAD kinase (dTTP) (EC 2.7.1.23), encoded by CJE4_RS06595. MetaNetX MNXR94325.
- ATP + H+ + NMN → NAD+ + Diphosphate in the cytosol. nicotinamide-nucleotide adenylyltransferase (EC 2.7.7.1, 2.7.7.18), encoded by CJE4_RS02165. Rhea 21363; KEGG R00137; MetaNetX MNXR95841.
- ADP + H+ + NMN → ATP + N-Ribosylnicotinamide in the cytosol. NMN phosphatase (EC 3.1.3.2), encoded by CJE4_RS03130. MetaNetX MNXR4644.
- phosphate + N-Ribosylnicotinamide ⇌ H+ + Nicotinamide + alpha-D-Ribose 1-phosphate in the cytosol. Purine-Nucleoside Phosphorylase (EC 2.4.2.-, 2.4.2.1), encoded by WP_002855603.1. KEGG R02294; MetaNetX MNXR103048.
- H2O + Nicotinamide → Nicotinate + Ammonium in the cytosol. nicotinamidase (EC 3.5.1.19), encoded by CJE4_RS08480. MetaNetX MNXR83458.
- H+ + Nicotinate + 5-Phospho-alpha-D-ribose 1-diphosphate → Nicotinate D-ribonucleotide + Diphosphate in the cytosol. NAPRTase (EC 2.4.2.11), encoded by WP_002852389.1 or WP_002864197.1 or CJE4_RS06800. MetaNetX MNXR101910.
- ATP + H+ + Nicotinate D-ribonucleotide → Deamino-NAD+ + Diphosphate in the cytosol. Nicotinate-Nucleotide Adenylyltransferase (EC 2.7.7.1, 2.7.7.18), encoded by 889215.3.1349_4.peg. Rhea 22863; KEGG R03005; MetaNetX MNXR101978.
- ATP + Deamino-NAD+ + Ammonium → AMP + H+ + NAD+ + Diphosphate in the cytosol. NAD synthase (nh3) (EC 6.3.1.5, 6.3.5.1), encoded by 889215.3.1501.peg. Rhea 21191; KEGG R00189; MetaNetX MNXR101897.
- ATP + Deamino-NAD+ + L-glutamine + H2O → AMP + L-glutamate + H+ + NAD+ + Diphosphate in the cytosol. NAD Synthase (Glutamine-Hydrolysing) (EC 6.3.5.1), encoded by WP_002857003.1. Rhea 24387; KEGG R00257; MetaNetX MNXR97678.
- 5,6-Dimethylbenzimidazole + Nicotinate D-ribonucleotide → N1-(5-Phospho-alpha-D-ribosyl)-5,6-dimethylbenzimidazole + H+ + Nicotinate in the cytosol. Nicotinate-nucleotide dimethylbenzimidazole phosphoribosyltransferase (EC 2.4.2.21), no gene assigned. MetaNetX MNXR3837.
- H+ + Nicotinate + alpha-D-Ribose 1-phosphate ⇌ Nicotinate D-ribonucleoside + phosphate in the cytosol. nucleotide phosphatase (EC 2.4.2.1), encoded by WP_002855603.1. MetaNetX MNXR3856.